Lactobacillus plantarum strain 10CH (Tjmoutinho/Lactobacillus): Ubiquinone and other terpenoid-quinone biosynthesis
Organism: Lactiplantibacillus plantarum
7 reactions and 8 genes.
The model file names no subsystems; reactions are grouped by the subsystem or pathway that their identifiers have in BiGG, VMH, KEGG or MetaCyc, so a group may be only a fragment of its pathway.

reaction | equation | compartment | EC | gene rule | PMID
rxn00527_c: L-Tyrosine:2-oxoglutarate aminotransferase | 2-Oxoglutarate + L-Tyrosine ⇌ L-Glutamate + p-hydroxyphenylpyruvate | cytosol | 2.6.1.1, 2.6.1.5, 2.6.1.57 | (1590_._385_._peg_._1586 or 1590_._385_._peg_._1588 or 1590_._385_._peg_._2095 or 1590_._385_._peg_._2334 or 1590_._385_._peg_._3256 or 1590_._385_._peg_._62 or 1590_._385_._peg_._63) or 1590_._385_._peg_._583 | -
rxn03893_c: all-trans-octaprenyl-diphosphate:4-hydroxybenzoate 3-octaprenyltransferase | 4-Hydroxybenzoate + Farnesylfarnesylgeraniol → PPi + H+ + 3-Octaprenyl-4-hydroxybenzoate | cytosol | 2.5.1.-, 2.5.1.39 | - | -
rxn03393_c: 3-octaprenyl-4-hydroxybenzoate carboxy-lyase | H+ + 3-Octaprenyl-4-hydroxybenzoate → CO2 + 2-Octaprenylphenol | cytosol | 4.1.1.- | - | -
rxn03395_c: S-adenosyl-L-methionine:3-(all-trans-octaprenyl)benzene-1,2-diol 2-O-methyltransferase | S-Adenosyl-L-methionine + 2-Octaprenyl-6-hydroxyphenol → S-Adenosyl-homocysteine + H+ + 2-Octaprenyl-6-methoxyphenol | cytosol | 2.1.1.222 | - | -
rxn03397_c | S-Adenosyl-L-methionine + 2-Octaprenyl-6-methoxy-1,4-benzoquinone → S-Adenosyl-homocysteine + H+ + 2-Octaprenyl-3-methyl-6-methoxy-1,4-benzoquinone | cytosol | 2.1.1.201 | - | -
rxn04139_c: 2-Octaprenyl-3-methyl-6-methoxy-1,4-benzoquinone ,NADPH2:oxygen oxidoreductase | NADPH + O2 + H+ + 2-Octaprenyl-3-methyl-6-methoxy-1,4-benzoquinone → H2O + NADP + 2-Octaprenyl-3-methyl-5-hydroxy-6-methoxy-1,4-benzoquinone | cytosol | 1.14.13.- | - | -
rxn11946_c: 3-demethylubiquinone-9 3-o-methyltransferase | S-Adenosyl-L-methionine + 2-Octaprenyl-3-methyl-5-hydroxy-6-methoxy-1,4-benzoquinone → S-Adenosyl-homocysteine + H+ + Ubiquinone-8 | cytosol | 2.1.1.64 | - | -

Genes: 1590_._385_._peg_._1586, 1590_._385_._peg_._1588, 1590_._385_._peg_._2095, 1590_._385_._peg_._2334, 1590_._385_._peg_._3256, 1590_._385_._peg_._62, 1590_._385_._peg_._63, 1590_._385_._peg_._583